Pentose phosphate pathway in Lactococcus lactis subsp. lactis Il1403
Subsystem of Lactococcus lactis subsp. lactis Il1403 (ModelSEED/ProjectNotebooks), a genome-scale metabolic model of Lactococcus lactis subsp. lactis Il1403. It holds 14 reactions and 12 genes.
The model file names no subsystems; reactions are grouped by the subsystem or pathway that their identifiers have in BiGG, VMH, KEGG or MetaCyc, so a group may be only a fragment of its pathway.

reaction | equation | compartment | EC | gene rule | PMID
rxn00772: ATP:D-ribose 5-phosphotransferase | D-Ribose + ATP → ADP + ribose-5-phosphate | cytosol | 2.7.1.15 | peg_1681 | -
rxn00770: ATP:D-ribose-5-phosphate pyrophosphotransferase | ATP + ribose-5-phosphate → PRPP + AMP | cytosol | 2.7.6.1 | peg_1903 | -
rxn00777: D-Ribose-5-phosphate ketol-isomerase | ribose-5-phosphate ⇌ D-Ribulose5-phosphate | cytosol | 5.3.1.6 | peg_2288 | -
rxn01116: D-Ribulose-5-phosphate 3-epimerase | D-Ribulose5-phosphate ⇌ D-Xylulose5-phosphate | cytosol | 5.1.3.1 | peg_1971 | -
rxn01200: Sedoheptulose-7-phosphate:D-glyceraldehyde-3-phosphate | Sedoheptulose7-phosphate + Glyceraldehyde3-phosphate ⇌ D-Xylulose5-phosphate + ribose-5-phosphate | cytosol | 2.2.1.1 | peg_1667 | -
rxn00778: D-Ribose 1,5-phosphomutase | Ribose 1-phosphate ⇌ ribose-5-phosphate | cytosol | 5.4.2.2, 5.4.2.7 | peg_951 | -
rxn01986: 2-Deoxy-D-ribose 1-phosphate 1,5-phosphomutase | deoxyribose-1-phosphate ⇌ deoxyribose-5-phosphate | cytosol | 5.4.2.7 | peg_951 | -
rxn00784: 2-Deoxy-D-ribose-5-phosphate acetaldehyde-lyase | deoxyribose-5-phosphate ⇌ Glyceraldehyde3-phosphate + Acetaldehyde | cytosol | 4.1.2.4 | peg_1481 | -
rxn03884: 2-dehydro-3-deoxy-D-gluconate-6-phosphate | 2-Keto-3-deoxy-6-phosphogluconate ⇌ Pyruvate + Glyceraldehyde3-phosphate | cytosol | 4.1.2.-, 4.1.2.14 | peg_1668 | -
rxn01333: Sedoheptulose-7-phosphate:D-glyceraldehyde-3-phosphate | Sedoheptulose7-phosphate + Glyceraldehyde3-phosphate ⇌ D-fructose-6-phosphate + D-Erythrose4-phosphate | cytosol | 2.2.1.2 | - | -
rxn01123: ATP:2-dehydro-3-deoxy-D-gluconate 6-phosphotransferase | 2-keto-3-deoxygluconate + ATP ⇌ ADP + 2-Keto-3-deoxy-6-phosphogluconate | cytosol | 2.7.1.178, 2.7.1.45 | peg_1669 | -
rxn01476: 6-Phospho-D-glucono-1,5-lactone lactonohydrolase | H2O + 6-phospho-D-glucono-1-5-lactone → H+ + 6-Phospho-D-gluconate | cytosol | 3.1.1.31 | - | -
rxn01115: 6-Phospho-D-gluconate:NADP+ 2-oxidoreductase (decarboxylating) | NADP + 6-Phospho-D-gluconate → NADPH + CO2 + D-Ribulose5-phosphate | cytosol | 1.1.1.351, 1.1.1.44 | peg_2240 or peg_637 | -
rxn01275: ATP:D-Gluconate 6-phosphotransferase | GLCN + ATP → ADP + 6-Phospho-D-gluconate | cytosol | 2.7.1.12 | peg_2239 | -

Genes: peg_1481, peg_1903, peg_1681, peg_951, peg_2288, peg_1669, peg_2240, peg_637, peg_1971, peg_1667, peg_1668, peg_2239